Metabolic pathways - Ovis canadensis (bighorn sheep) (part 3 of 9)
KEGG pathway ocan01100
Organism: Ovis canadensis (bighorn sheep) (Eukaryotes > Animals > Mammals > Artiodactyla)
Projected from a reference pathway through KEGG orthologs, so not all of it need apply to this organism.
Only part of this genome's gene assignments is listed here.

## Betaine metabolism, animals, betaine => glycine (module M00974, complete in this genome)
2. N,N-Dimethylglycine <=> Sarcosine. N,N-Dimethylglycine + Tetrahydrofolate + Electron-transferring flavoprotein <=> Sarcosine + 5,10-Methylenetetrahydrofolate + Reduced electron-transferring flavoprotein (R01565, EC 1.5.8.4). Catalysed by dimethylglycine dehydrogenase: DMGDH (138443295).
3. Sarcosine <=> Glycine. Sarcosine + Tetrahydrofolate + Electron-transferring flavoprotein <=> Glycine + 5,10-Methylenetetrahydrofolate + Reduced electron-transferring flavoprotein (R00611, EC 1.5.8.3). Catalysed by sarcosine dehydrogenase: SARDH (138435342).

## Polyamine biosynthesis, arginine => ornithine => putrescine (module M00134, complete in this genome)
1. L-Arginine <=> L-Ornithine. L-Arginine + H2O <=> L-Ornithine + Urea (R00551, EC 3.5.3.1). Catalysed by arginase: ARG2 (138443835), ARG1 (138444860).
2. L-Ornithine <=> Putrescine. L-Ornithine <=> Putrescine + CO2 (R00670, EC 4.1.1.17). Catalysed by ornithine decarboxylase: 138432481, ODC1 (138435463).

## Glutathione biosynthesis, glutamate => glutathione (module M00118, complete in this genome)
1. L-Glutamate <=> gamma-L-Glutamyl-L-cysteine. ATP + L-Glutamate + L-Cysteine <=> ADP + Orthophosphate + gamma-L-Glutamyl-L-cysteine (R00894, EC 6.3.2.2). Catalysed by glutamate---cysteine ligase catalytic subunit: GCLC (138425423); glutamate---cysteine ligase regulatory subunit: GCLM (138431268).
2. gamma-L-Glutamyl-L-cysteine <=> Glutathione. ATP + gamma-L-Glutamyl-L-cysteine + Glycine <=> ADP + Orthophosphate + Glutathione (R00497, EC 6.3.2.3). Catalysed by glutathione synthase: GSS (138417158).

## Sphingosine degradation (module M00100, complete in this genome)
1. Sphingosine <=> Sphingosine 1-phosphate. Sphingosine + ATP <=> Sphingosine 1-phosphate + ADP (R01926, EC 2.7.1.91). Catalysed by sphingosine kinase: SPHK1 (138414526), SPHK2 (138419031).
2. Sphingosine 1-phosphate <=> Ethanolamine phosphate. Sphingosine 1-phosphate <=> Ethanolamine phosphate + Hexadecenal (R06516, EC 4.1.2.27). Catalysed by sphinganine-1-phosphate aldolase: SGPL1 (138430111).

## UDP-Glc biosynthesis, Glc => UDP-Glc (module M00549, complete in this genome)
1. alpha-D-Glucose <=> alpha-D-Glucose 6-phosphate. ATP + alpha-D-Glucose <=> ADP + alpha-D-Glucose 6-phosphate (R01786, EC 2.7.1.1, 2.7.1.2). Catalysed by hexokinase: HKDC1 (138430098), HK1 (138430099), HK2 (138435645), HK3 (138441170); glucokinase: GCK (138439417).
2. alpha-D-Glucose 6-phosphate <=> D-Glucose 1-phosphate. D-Glucose 1-phosphate <=> alpha-D-Glucose 6-phosphate (R00959, EC 5.4.2.2). Catalysed by phosphoglucomutase: PGM1 (138442298).
3. D-Glucose 1-phosphate <=> UDP-glucose. Reaction R00289.

## Glycosphingolipid biosynthesis, lacto-series, LacCer => Lc4Cer (module M00070, complete in this genome)
1. Lactosylceramide <=> Lc3Cer. UDP-N-acetyl-D-glucosamine + Lactosylceramide <=> UDP + Lc3Cer (R05971, EC 2.4.1.206). Catalysed by beta-1,3-N-acetylglucosaminyltransferase 5: B3GNT5 (138423327).
2. Lc3Cer <=> Lc4Cer. UDP-D-galactose + Lc3Cer <=> UDP + Lc4Cer (R06006, EC 2.4.1.86). Catalysed by beta-1,3-galactosyltransferase 1: B3GALT1 (138433908); beta-1,3-galactosyltransferase 2: B3GALT2 (138415976).

## GDP-L-Fuc biosynthesis, GDP-Man => GDP-L-Fuc (module M01016, complete in this genome)
1. GDP-mannose <=> GDP-4-dehydro-6-deoxy-D-mannose. GDP-mannose <=> GDP-4-dehydro-6-deoxy-D-mannose + H2O (R00888, EC 4.2.1.47). Catalysed by GDPmannose 4,6-dehydratase: GMDS (138425726).
2. GDP-4-dehydro-6-deoxy-D-mannose <=> GDP-L-fucose. GDP-L-fucose + NADP+ <=> GDP-4-dehydro-6-deoxy-D-mannose + NADPH + H+ (R05692, EC 1.1.1.271). Catalysed by GDP-L-fucose synthase: GFUS (138445654).

## GDP-Man biosynthesis, Man => GDP-Man (module M01015, complete in this genome)
1. D-Mannose <=> D-Mannose 6-phosphate. ATP + D-Mannose <=> ADP + D-Mannose 6-phosphate (R01326, EC 2.7.1.1). Catalysed by hexokinase: HKDC1, HK1, HK2, HK3.
2. D-Mannose 6-phosphate <=> D-Mannose 1-phosphate (R01818, EC 5.4.2.8). Catalysed by phosphomannomutase: PMM2 (138428936), PMM1 (138436128).
3. D-Mannose 1-phosphate <=> GDP-mannose. Reaction R00885.

## N-glycan precursor biosynthesis (module M00055, partly present)
1. Dolichyl phosphate <=> N-Acetyl-D-glucosaminyldiphosphodolichol. Reaction R05969.
2. N-Acetyl-D-glucosaminyldiphosphodolichol <=> N,N'-Chitobiosyldiphosphodolichol. UDP-N-acetyl-D-glucosamine + N-Acetyl-D-glucosaminyldiphosphodolichol <=> UDP + N,N'-Chitobiosyldiphosphodolichol (R05970, EC 2.4.1.141). Catalysed by beta-1,4-N-acetylglucosaminyltransferase: ALG14 (138444843).
3. N,N'-Chitobiosyldiphosphodolichol <=> (GlcNAc)2 (Man)1 (PP-Dol)1. GDP-D-mannose + N,N'-Chitobiosyldiphosphodolichol <=> GDP + G00003 (R05972, EC 2.4.1.142). Catalysed by beta-1,4-mannosyltransferase: ALG1 (138429602).
4. (GlcNAc)2 (Man)1 (PP-Dol)1 <=> (GlcNAc)2 (Man)2 (PP-Dol)1. GDP-D-mannose + G00003 <=> GDP + G00004 (R05973, EC 2.4.1.132). Catalysed by alpha-1,3/alpha-1,6-mannosyltransferase: ALG2 (138433420).
5. (GlcNAc)2 (Man)2 (PP-Dol)1 <=> (GlcNAc)2 (Man)3 (PP-Dol)1. GDP-D-mannose + G00004 <=> GDP + G00005 (R06238, EC 2.4.1.257). Catalysed by alpha-1,3/alpha-1,6-mannosyltransferase: ALG2.
6. (GlcNAc)2 (Man)3 (PP-Dol)1 <=> (GlcNAc)2 (Man)4 (PP-Dol)1. G00005 + GDP-D-mannose <=> G10526 + GDP (R06127, EC 2.4.1.131). Catalysed by alpha-1,2-mannosyltransferase: ALG11 (138446524).
7. (GlcNAc)2 (Man)4 (PP-Dol)1 <=> (GlcNAc)2 (Man)5 (PP-Dol)1. G10526 + GDP-D-mannose <=> G00006 + GDP (R06128, EC 2.4.1.131). Catalysed by alpha-1,2-mannosyltransferase: ALG11.
8. (GlcNAc)2 (Man)5 (PP-Dol)1 <=> (GlcNAc)2 (Man)6 (PP-Dol)1. Dolichyl phosphate D-mannose + G00006 <=> Dolichyl phosphate + G10595 (R06258, EC 2.4.1.258). Catalysed by alpha-1,3-mannosyltransferase: ALG3 (138435155).
9. (GlcNAc)2 (Man)6 (PP-Dol)1 <=> (GlcNAc)2 (Man)7 (PP-Dol)1. Dolichyl phosphate D-mannose + G10595 <=> Dolichyl phosphate + G10596 (R06259, EC 2.4.1.259). Catalysed by alpha-1,2-mannosyltransferase: ALG9 (138421138).
10. (GlcNAc)2 (Man)7 (PP-Dol)1 <=> (GlcNAc)2 (Man)8 (PP-Dol)1. Dolichyl phosphate D-mannose + G10596 <=> Dolichyl phosphate + G10597 (R06260, EC 2.4.1.260). Catalysed by alpha-1,6-mannosyltransferase: ALG12 (138436183).
11. (GlcNAc)2 (Man)8 (PP-Dol)1 <=> (GlcNAc)2 (Man)9 (PP-Dol)1. Dolichyl phosphate D-mannose + G10597 <=> Dolichyl phosphate + G00007 (R06261, EC 2.4.1.261). Catalysed by alpha-1,2-mannosyltransferase: ALG9.
12. From the substrate of step 1: Dolichyl phosphate <=> Dolichyl beta-D-glucosyl phosphate. UDP-glucose + Dolichyl phosphate <=> UDP + Dolichyl beta-D-glucosyl phosphate (R01005, EC 2.4.1.117). Catalysed by dolichyl-phosphate beta-glucosyltransferase: ALG5 (138446859).
13. Dolichyl beta-D-glucosyl phosphate + (GlcNAc)2 (Man)9 (PP-Dol)1 <=> (Glc)1 (GlcNAc)2 (Man)9 (PP-Dol)1. Dolichyl D-glucosyl phosphate + G00007 <=> Dolichyl phosphate + G10598 (R06262, EC 2.4.1.267). Catalysed by alpha-1,3-glucosyltransferase: ALG6 (138442299).
14. (Glc)1 (GlcNAc)2 (Man)9 (PP-Dol)1 <=> (Glc)2 (GlcNAc)2 (Man)9 (PP-Dol)1. Dolichyl D-glucosyl phosphate + G10598 <=> Dolichyl phosphate + G10599 (R06263, EC 2.4.1.265). Catalysed by alpha-1,3-glucosyltransferase: ALG8 (138426407).
15. (Glc)2 (GlcNAc)2 (Man)9 (PP-Dol)1 <=> (Glc)3 (GlcNAc)2 (Man)9 (PP-Dol)1. Dolichyl D-glucosyl phosphate + G10599 <=> Dolichyl phosphate + G00008 (R06264, EC 2.4.1.256). Catalysed by alpha-1,2-glucosyltransferase: ALG10 (138435935).

## Glycolysis (Embden-Meyerhof pathway), glucose => pyruvate (module M00001, partly present)
1. alpha-D-Glucose <=> alpha-D-Glucose 6-phosphate. Reaction R01786 (HKDC1, HK1, HK2, HK3, GCK), as in step 1 of module M00549.
2. alpha-D-Glucose 6-phosphate <=> D-Fructose 6-phosphate. Reaction R13199.
3. D-Fructose 6-phosphate <=> D-Fructose 1,6-bisphosphate. ATP + D-Fructose 6-phosphate <=> ADP + D-Fructose 1,6-bisphosphate (R00756, EC 2.7.1.11). Catalysed by 6-phosphofructokinase 1: PFKP (138417002), PFKM (138435824), PFKL (138436463).
4. D-Fructose 1,6-bisphosphate <=> Glycerone phosphate + D-Glyceraldehyde 3-phosphate (R01068, EC 4.1.2.13). Catalysed by fructose-bisphosphate aldolase, class I: ALDOC (138414886), ALDOA (138428949), ALDOB (138433262).
5. Glycerone phosphate <=> D-Glyceraldehyde 3-phosphate. Reaction R01015 (TPI1), as in step 1 of module M00002.
6. D-Glyceraldehyde 3-phosphate <=> 3-Phospho-D-glyceroyl phosphate. Reaction R01061 (GAPDH), as in step 2 of module M00002.
7. 3-Phospho-D-glyceroyl phosphate <=> 3-Phospho-D-glycerate. Reaction R01512 (PGK2, PGK1), as in step 3 of module M00002.
8. 3-Phospho-D-glycerate <=> 2-Phospho-D-glycerate. Reaction R01518 (138417764, PGAM2, PGAM1, BPGM), as in step 4 of module M00002.
9. 2-Phospho-D-glycerate <=> Phosphoenolpyruvate. Reaction R00658 (ENO4), as in step 5 of module M00002.
10. Phosphoenolpyruvate <=> Pyruvate. Reaction R00200 (PKM, PKLR), as in step 6 of module M00002.

## Cholesterol biosynthesis, FPP => cholesterol (module M00101, partly present)
1. trans,trans-Farnesyl diphosphate <=> Presqualene diphosphate. 2 trans,trans-Farnesyl diphosphate <=> Diphosphate + Presqualene diphosphate (R00702, EC 2.5.1.21). Catalysed by farnesyl-diphosphate farnesyltransferase: FDFT1 (138433687).
2. Presqualene diphosphate <=> Squalene. Presqualene diphosphate + NADPH + H+ <=> Diphosphate + Squalene + NADP+ (R02872, EC 2.5.1.21). Catalysed by farnesyl-diphosphate farnesyltransferase: FDFT1.
3. Squalene <=> (S)-2,3-Epoxysqualene. Squalene + Oxygen + [Reduced NADPH---hemoprotein reductase] <=> (S)-2,3-Epoxysqualene + [Oxidized NADPH---hemoprotein reductase] + H2O (R02874, EC 1.14.14.17). Catalysed by squalene monooxygenase: SQLE (138445704).
4. (S)-2,3-Epoxysqualene <=> Lanosterol (R03199, EC 5.4.99.7). Catalysed by lanosterol synthase: LSS (138427560).
5. Lanosterol <=> 4,4-Dimethyl-5alpha-cholesta-8,14,24-trien-3beta-ol. Reaction R05640.
6. 4,4-Dimethyl-5alpha-cholesta-8,14,24-trien-3beta-ol <=> 14-Demethyllanosterol. 14-Demethyllanosterol + NADP+ <=> 4,4-Dimethyl-5alpha-cholesta-8,14,24-trien-3beta-ol + NADPH + H+ (R05639, EC 1.3.1.70). Catalysed by Delta14-sterol reductase: TM7SF2 (138427014); Delta14-sterol reductase (lamin-B receptor): LBR (138416396).
7. 14-Demethyllanosterol <=> 4alpha-Methylzymosterol-4-carboxylate. 14-Demethyllanosterol + 6 Ferrocytochrome b5 + 3 Oxygen + 6 H+ <=> 4alpha-Methylzymosterol-4-carboxylate + 6 Ferricytochrome b5 + 4 H2O (R07509, EC 1.14.18.9). Catalysed by methylsterol monooxygenase: MSMO1 (138422135).
8. 4alpha-Methylzymosterol-4-carboxylate <=> 3-Keto-4-methylzymosterol. Reaction R07494.
9. 3-Keto-4-methylzymosterol <=> 4alpha-Methylzymosterol. Reaction R07495.
10. 4alpha-Methylzymosterol <=> 4alpha-Carboxy-5alpha-cholesta-8,24-dien-3beta-ol. 4alpha-Methylzymosterol + 6 Ferrocytochrome b5 + 3 Oxygen + 6 H+ <=> 4alpha-Carboxy-5alpha-cholesta-8,24-dien-3beta-ol + 6 Ferricytochrome b5 + 4 H2O (R12403, EC 1.14.18.9). Catalysed by methylsterol monooxygenase: MSMO1.
11. 4alpha-Carboxy-5alpha-cholesta-8,24-dien-3beta-ol <=> Zymosterone. Reaction R12404.
12. Zymosterone <=> Zymosterol. Reaction R12405.
13. Zymosterol <=> 5alpha-Cholest-8-en-3beta-ol. Zymosterol + NADPH + H+ <=> 5alpha-Cholest-8-en-3beta-ol + NADP+ (R07498, EC 1.3.1.72). Catalysed by Delta24-sterol reductase: DHCR24 (138424497).
14. 5alpha-Cholest-8-en-3beta-ol <=> Lathosterol. Lathosterol <=> 5alpha-Cholest-8-en-3beta-ol (R03353, EC 5.3.3.5). Catalysed by cholestenol Delta-isomerase: 138439247, EBP (138930280).
15. Lathosterol <=> 7-Dehydrocholesterol. Reaction R07215.
16. 7-Dehydrocholesterol <=> Cholesterol. Reaction R01451 or R01456.

## Photorespiration (module M00532, partly present)
1. D-Ribulose 1,5-bisphosphate <=> 2-Phosphoglycolate + 3-Phospho-D-glycerate. Reaction R03140.
2. 2-Phosphoglycolate <=> Glycolate. 2-Phosphoglycolate + H2O <=> Glycolate + Orthophosphate (R01334, EC 3.1.3.18). Catalysed by phosphoglycolate phosphatase: PGP (138428833).
3. Glycolate + Oxygen <=> Glyoxylate + Hydrogen peroxide (R00475, EC 1.1.3.15). Catalysed by (S)-2-hydroxy-acid oxidase: HAO1 (138417556), HAO2 (138446846).
4. Hydrogen peroxide => Oxygen. 2 Hydrogen peroxide <=> Oxygen + 2 H2O (R00009, EC 1.11.1.6). Catalysed by catalase: CAT (138420972).
5. From the product of step 3: Glyoxylate + L-Glutamate <=> 2-Oxoglutarate + Glycine. Glycine + 2-Oxoglutarate <=> Glyoxylate + L-Glutamate (R00372, EC 2.6.1.44). Catalysed by alanine-glyoxylate transaminase / (R)-3-amino-2-methylpropionate-pyruvate transaminase: AGXT2 (138421624); alanine-glyoxylate transaminase / serine-glyoxylate transaminase / serine-pyruvate transaminase: AGXT (138445791).
- Alternative to step 5: Glyoxylate <=> Glycine. L-Alanine + Glyoxylate <=> Pyruvate + Glycine (R00369, EC 2.6.1.44). Catalysed by alanine-glyoxylate transaminase / (R)-3-amino-2-methylpropionate-pyruvate transaminase: AGXT2; alanine-glyoxylate transaminase / serine-glyoxylate transaminase / serine-pyruvate transaminase: AGXT.
6. Glycine <=> L-Serine. Reaction R00945.
7. L-Serine + Glyoxylate <=> Hydroxypyruvate + Glycine (R00588, EC 2.6.1.45). Catalysed by alanine-glyoxylate transaminase / serine-glyoxylate transaminase / serine-pyruvate transaminase: AGXT.
8. Hydroxypyruvate <=> D-Glycerate. D-Glycerate + NAD+ <=> Hydroxypyruvate + NADH + H+ (R01388, EC 1.1.1.81). Catalysed by glyoxylate/hydroxypyruvate reductase: GRHPR (138433459). Alternatively: D-Glycerate + NADP+ <=> Hydroxypyruvate + NADPH + H+ (R01392, EC 1.1.1.79, 1.1.1.81). Catalysed by glyoxylate/hydroxypyruvate reductase: GRHPR.
9. D-Glycerate <=> 3-Phospho-D-glycerate. Reaction R01514.
10. From the product of step 7: Glycine <=> Ammonia. Glycine + Tetrahydrofolate + NAD+ <=> 5,10-Methylenetetrahydrofolate + Ammonia + CO2 + NADH + H+ (R01221, EC 1.4.1.27). Catalysed by dihydrolipoyl dehydrogenase: DLD; glycine cleavage system T protein (aminomethyltransferase): AMT (138424868); glycine cleavage system H protein: 138444397.

## O-glycan biosynthesis, mannose type (core M3) (module M00872, partly present)
1. Dolichyl phosphate D-mannose + [Protein]-L-serine <=> (Man)1 (Ser/Thr)1. Reaction R07620.
2. (Man)1 (Ser/Thr)1 <=> (GlcNAc)1 (Man)1 (Ser/Thr)1. UDP-N-acetyl-D-glucosamine + G13027 <=> UDP + G13087 (R11407, EC 2.4.1.312). Catalysed by protein O-mannose beta-1,4-N-acetylglucosaminyltransferase: POMGNT2 (138424214).
3. (GlcNAc)1 (Man)1 (Ser/Thr)1 <=> O-mannose core M3. G13087 + UDP-N-acetyl-D-galactosamine <=> O-mannose core M3 + UDP (R12292, EC 2.4.1.313). Catalysed by beta-1,3-N-acetylgalactosaminyltransferase 2: B3GALNT2 (138429985).
4. O-mannose core M3 <=> Phospho-core M3. O-mannose core M3 + ATP <=> Phospho-core M3 + ADP (R12293, EC 2.7.1.183). Catalysed by glycoprotein-mannosyl O6-kinase: POMK (138430758).
5. New starting compound: CTP + D-Ribitol 5-phosphate <=> CDP-ribitol. Reaction R02921.
6. CDP-ribitol + Phospho-core M3 <=> (GalNAc)1 (GlcNAc)1 (Man)1 (Rib-ol)1 (P)2 (Ser/Thr)1. Phospho-core M3 + CDP-ribitol <=> G13093 + CMP (R12294, EC 2.7.8.-). Catalysed by fukutin: FKTN (138433248).
7. (GalNAc)1 (GlcNAc)1 (Man)1 (Rib-ol)1 (P)2 (Ser/Thr)1 <=> (GalNAc)1 (GlcNAc)1 (Man)1 (Rib-ol)2 (P)3 (Ser/Thr)1. G13093 + CDP-ribitol <=> G13094 + CMP (R12295, EC 2.7.8.-). Catalysed by fukutin-related protein: FKRP (138418213).
8. (GalNAc)1 (GlcNAc)1 (Man)1 (Rib-ol)2 (P)3 (Ser/Thr)1 <=> (GalNAc)1 (GlcNAc)1 (Man)1 (Rib-ol)2 (Xyl)1 (P)3 (Ser/Thr)1. Reaction R12244.
9. (GalNAc)1 (GlcNAc)1 (Man)1 (Rib-ol)2 (Xyl)1 (P)3 (Ser/Thr)1 <=> (GalNAc)1 (GlcA)1 (GlcNAc)1 (Man)1 (Rib-ol)2 (Xyl)1 (P)3 (Ser/Thr)1. G13095 + UDP-D-glucuronate <=> G13096 + UDP (R12296, EC 2.4.1.-). Catalysed by beta-1,4-glucuronyltransferase 1: B4GAT1 (138427077).
10. (GalNAc)1 (GlcA)1 (GlcNAc)1 (Man)1 (Rib-ol)2 (Xyl)1 (P)3 (Ser/Thr)1 <=> (GalNAc)1 (GlcA)1 (GlcNAc)1 (Man)1 (Rib-ol)2 (Xyl)2 (P)3 (Ser/Thr)1. G13096 + UDP-D-xylose <=> G13097 + UDP (R12297, EC 2.4.2.-). Catalysed by glycosyltransferase-like protein LARGE: LARGE2 (138421353), LARGE1 (138437642).
11. (GalNAc)1 (GlcA)1 (GlcNAc)1 (Man)1 (Rib-ol)2 (Xyl)2 (P)3 (Ser/Thr)1 <=> (GalNAc)1 (GlcA)2 (GlcNAc)1 (Man)1 (Rib-ol)2 (Xyl)2 (P)3 (Ser/Thr)1. G13097 + UDP-D-glucuronate <=> G13098 + UDP (R12298, EC 2.4.1.-). Catalysed by glycosyltransferase-like protein LARGE: LARGE2, LARGE1.

## Lysine degradation, lysine => saccharopine => acetoacetyl-CoA (module M00032, partly present)
1. L-Lysine <=> N6-(L-1,3-Dicarboxypropyl)-L-lysine. N6-(L-1,3-Dicarboxypropyl)-L-lysine + NADP+ + H2O <=> L-Lysine + 2-Oxoglutarate + NADPH + H+ (R00716, EC 1.5.1.8). Catalysed by alpha-aminoadipic semialdehyde synthase: AASS (138439463).
2. N6-(L-1,3-Dicarboxypropyl)-L-lysine <=> L-2-Aminoadipate 6-semialdehyde. N6-(L-1,3-Dicarboxypropyl)-L-lysine + NAD+ + H2O <=> L-Glutamate + L-2-Aminoadipate 6-semialdehyde + NADH + H+ (R02313, EC 1.5.1.9). Catalysed by alpha-aminoadipic semialdehyde synthase: AASS.
3. L-2-Aminoadipate 6-semialdehyde <=> L-2-Aminoadipate. Reaction R03102 or R03103.
4. L-2-Aminoadipate <=> 2-Oxoadipate. Reaction R01939.
5. 2-Oxoadipate + Enzyme N6-(lipoyl)lysine => [Dihydrolipoyllysine-residue succinyltransferase] S-glutaryldihydrolipoyllysine. 2-Oxoadipate + Enzyme N6-(lipoyl)lysine <=> [Dihydrolipoyllysine-residue succinyltransferase] S-glutaryldihydrolipoyllysine + CO2 (R01940, EC 1.2.4.-). Catalysed by 2-oxoadipate dehydrogenase E1 component: DHTKD1 (138417342). Alternatively: 2-Oxoadipate + Thiamin diphosphate <=> 4-Carboxy-1-hydroxybutyryl-ThPP + CO2 (R13166, EC 1.2.4.-). Catalysed by 2-oxoadipate dehydrogenase E1 component: DHTKD1. Then: 4-Carboxy-1-hydroxybutyryl-ThPP + Enzyme N6-(lipoyl)lysine <=> [Dihydrolipoyllysine-residue succinyltransferase] S-glutaryldihydrolipoyllysine + Thiamin diphosphate (R13167, EC 1.2.4.-). Catalysed by 2-oxoadipate dehydrogenase E1 component: DHTKD1.
6. [Dihydrolipoyllysine-residue succinyltransferase] S-glutaryldihydrolipoyllysine => Glutaryl-CoA. Glutaryl-CoA + Enzyme N6-(dihydrolipoyl)lysine <=> CoA + [Dihydrolipoyllysine-residue succinyltransferase] S-glutaryldihydrolipoyllysine (R02571, EC 2.3.1.61). Catalysed by 2-oxoglutarate dehydrogenase E2 component (dihydrolipoamide succinyltransferase): DLST.
- Alternative to steps 5-6: 2-Oxoadipate <=> Glutaryl-CoA. 2-Oxoadipate + CoA + NAD+ <=> Glutaryl-CoA + CO2 + NADH + H+ (R01933, EC 1.2.1.-). Catalysed by dihydrolipoyl dehydrogenase: DLD; 2-oxoglutarate dehydrogenase E2 component (dihydrolipoamide succinyltransferase): DLST; 2-oxoadipate dehydrogenase E1 component: DHTKD1.
7. New starting compound: Enzyme N6-(dihydrolipoyl)lysine <=> Enzyme N6-(lipoyl)lysine. Reaction R07618 (DLD), as in step 4 of module M00036.
8. From the product of step 6: Glutaryl-CoA <=> Crotonoyl-CoA. Glutaryl-CoA + Electron-transferring flavoprotein <=> Crotonoyl-CoA + Reduced electron-transferring flavoprotein + CO2 (R02488, EC 1.3.8.6). Catalysed by glutaryl-CoA dehydrogenase: GCDH (138440841).
9. Crotonoyl-CoA <=> (S)-3-Hydroxybutanoyl-CoA. Reaction R03026 (ECHS1, EHHADH, HADHA), as in step 26 of module M00087.
10. (S)-3-Hydroxybutanoyl-CoA <=> Acetoacetyl-CoA. Reaction R01975 (HADH, EHHADH), as in step 27 of module M00087.

## Adenine ribonucleotide degradation, AMP => Urate (module M00958, partly present)
1. AMP <=> IMP. Reaction R00181.
2. IMP <=> Inosine. IMP + H2O <=> Inosine + Orthophosphate (R01126, EC 3.1.3.5). Catalysed by 5'-nucleotidase: NT5C (138414541), NT5C1A (138418754), NT5C2 (138427517), NT5C1B (138435485), NT5DC4 (138436258).
3. From the substrate of step 1: AMP <=> Adenosine. AMP + H2O <=> Adenosine + Orthophosphate (R00183, EC 3.1.3.5). Catalysed by 5'-nucleotidase: NT5C, NT5C1A, NT5C2, NT5C1B, NT5DC4.
4. Adenosine <=> Inosine. Adenosine + H2O <=> Inosine + Ammonia (R01560, EC 3.5.4.4). Catalysed by adenosine deaminase: ADA (138417753).
5. Inosine <=> Hypoxanthine. Reaction R01863.
6. Hypoxanthine <=> Xanthine. Hypoxanthine + NAD+ + H2O <=> Xanthine + NADH + H+ (R01768, EC 1.17.1.4). Catalysed by xanthine dehydrogenase/oxidase: XDH (138435602). Alternatively: Hypoxanthine + Oxygen + H2O <=> Xanthine + Hydrogen peroxide (R01769, EC 1.17.3.2). Catalysed by xanthine dehydrogenase/oxidase: XDH.
7. Xanthine <=> Urate. Xanthine + NAD+ + H2O <=> Urate + NADH + H+ (R02103, EC 1.17.1.4). Catalysed by xanthine dehydrogenase/oxidase: XDH. Alternatively: Xanthine + H2O + Oxygen <=> Urate + Hydrogen peroxide (R02107, EC 1.17.3.2). Catalysed by xanthine dehydrogenase/oxidase: XDH.

## Ascorbate biosynthesis, animals, glucose-1P => ascorbate (module M00129, partly present)
1. D-Glucose 1-phosphate <=> UDP-glucose. Reaction R00289.
2. UDP-glucose <=> UDP-glucuronate. UDP-glucose + H2O + 2 NAD+ <=> UDP-glucuronate + 2 NADH + 2 H+ (R00286, EC 1.1.1.22). Catalysed by UDPglucose 6-dehydrogenase: UGDH (138442482).
3. UDP-glucuronate <=> beta-D-Glucuronoside. UDP-glucuronate + ROH <=> UDP + beta-D-Glucuronoside (R01383, EC 2.4.1.17). Catalysed by glucuronosyltransferase: 138442161.
4. beta-D-Glucuronoside <=> D-Glucuronate. H2O + beta-D-Glucuronoside <=> D-Glucuronate + Alcohol (R01478, EC 3.2.1.31). Catalysed by beta-glucuronidase: 138429421; klotho: KL (138446563).
5. D-Glucuronate <=> L-Gulonate. L-Gulonate + NADP+ <=> D-Glucuronate + NADPH + H+ (R01481, EC 1.1.1.2). Catalysed by alcohol dehydrogenase (NADP+): AKR1A1 (138440506).
6. L-Gulonate <=> L-Gulono-1,4-lactone. L-Gulono-1,4-lactone + H2O <=> L-Gulonate (R02933, EC 3.1.1.17). Catalysed by gluconolactonase: RGN (138930284).
7. L-Gulono-1,4-lactone => Ascorbate. L-Gulono-1,4-lactone + Oxygen <=> L-xylo-Hexulonolactone + Hydrogen peroxide (R03184, EC 1.1.3.8). Catalysed by L-gulonolactone oxidase: 138433374. Then: Ascorbate <=> L-xylo-Hexulonolactone (R00647). Non-enzymatic. Alternatively: L-Gulono-1,4-lactone + Oxygen <=> Ascorbate + Hydrogen peroxide (R10053, EC 1.1.3.8). Catalysed by L-gulonolactone oxidase: 138433374.

## Malonate semialdehyde pathway, propanoyl-CoA => acetyl-CoA (module M00013, partly present)
1. Propanoyl-CoA <=> Propenoyl-CoA. Electron-transferring flavoprotein + Propanoyl-CoA <=> Reduced electron-transferring flavoprotein + Propenoyl-CoA (R04432, EC 1.3.8.1). Catalysed by butyryl-CoA dehydrogenase: ACADS. Alternatively: Propanoyl-CoA + Oxygen <=> Propenoyl-CoA + Hydrogen peroxide (R12356, EC 1.3.3.6). Catalysed by acyl-CoA oxidase: ACOX1, ACOX3.
2. Propenoyl-CoA <=> 3-Hydroxypropionyl-CoA. 3-Hydroxypropionyl-CoA <=> Propenoyl-CoA + H2O (R03045, EC 4.2.1.17). Catalysed by enoyl-CoA hydratase: ECHS1; enoyl-CoA hydratase / 3-hydroxyacyl-CoA dehydrogenase / 3,2-trans-enoyl-CoA isomerase: EHHADH; enoyl-CoA hydratase / long-chain 3-hydroxyacyl-CoA dehydrogenase: HADHA.
3. 3-Hydroxypropionyl-CoA <=> 3-Hydroxypropanoate. 3-Hydroxypropanoate + CoA <=> 3-Hydroxypropionyl-CoA + H2O (R03158, EC 3.1.2.4). Catalysed by 3-hydroxyisobutyryl-CoA hydrolase: HIBCH (138433769).
4. 3-Hydroxypropanoate <=> 3-Oxopropanoate. Reaction R01608.
5. 3-Oxopropanoate <=> Acetyl-CoA. 3-Oxopropanoate + CoA + NAD+ <=> Acetyl-CoA + CO2 + NADH + H+ (R00705, EC 1.2.1.18, 1.2.1.27). Catalysed by malonate-semialdehyde dehydrogenase (acetylating) / methylmalonate-semialdehyde dehydrogenase: ALDH6A1 (138443893). Alternatively: 3-Oxopropanoate + CoA + NADP+ <=> Acetyl-CoA + CO2 + NADPH + H+ (R00706, EC 1.2.1.18). Catalysed by malonate-semialdehyde dehydrogenase (acetylating) / methylmalonate-semialdehyde dehydrogenase: ALDH6A1.

## Glucuronate pathway (uronate pathway) (module M00014, partly present)
1. UDP-glucose <=> UDP-glucuronate. Reaction R00286 (UGDH), as in step 2 of module M00129.
2. UDP-glucuronate <=> beta-D-Glucuronoside. Reaction R01383 (138442161), as in step 3 of module M00129.
3. beta-D-Glucuronoside <=> D-Glucuronate. Reaction R01478 (138429421, KL), as in step 4 of module M00129.
4. D-Glucuronate <=> L-Gulonate. Reaction R01481 (AKR1A1), as in step 5 of module M00129.
5. L-Gulonate <=> 3-Dehydro-L-gulonate. L-Gulonate + NAD+ <=> 3-Dehydro-L-gulonate + NADH + H+ (R02640, EC 1.1.1.45). Catalysed by L-gulonate 3-dehydrogenase: CRYL1 (138446618).
6. 3-Dehydro-L-gulonate <=> L-Xylulose. Reaction R01905.
7. L-Xylulose <=> Xylitol. Reaction R01904.
8. Xylitol <=> D-Xylulose. Reaction R01896.
9. D-Xylulose <=> D-Xylulose 5-phosphate. ATP + D-Xylulose <=> ADP + D-Xylulose 5-phosphate (R01639, EC 2.7.1.17). Catalysed by xylulokinase: XYLB (138424489).

## Steroid hormone biosynthesis, cholesterol => pregnenolone => progesterone (module M00107, partly present)
1. Cholesterol <=> 20alpha-Hydroxycholesterol. Cholesterol + Oxygen + 2 H+ + 2 Reduced adrenal ferredoxin <=> 20alpha-Hydroxycholesterol + H2O + 2 Oxidized adrenal ferredoxin (R01454, EC 1.14.15.6). Catalysed by cholesterol monooxygenase (side-chain-cleaving): CYP11A1 (138423552).
2. 20alpha-Hydroxycholesterol <=> 20alpha,22beta-Dihydroxycholesterol. 20alpha-Hydroxycholesterol + Oxygen + 2 Reduced adrenal ferredoxin + 2 H+ <=> 20alpha,22beta-Dihydroxycholesterol + H2O + 2 Oxidized adrenal ferredoxin (R04854, EC 1.14.15.6). Catalysed by cholesterol monooxygenase (side-chain-cleaving): CYP11A1.
3. From the substrate of step 1: Cholesterol <=> 22(R)-Hydroxycholesterol. Cholesterol + Oxygen + 2 Reduced adrenal ferredoxin + 2 H+ <=> 22(R)-Hydroxycholesterol + H2O + 2 Oxidized adrenal ferredoxin (R02723, EC 1.14.15.6). Catalysed by cholesterol monooxygenase (side-chain-cleaving): CYP11A1.
4. 22(R)-Hydroxycholesterol <=> 20alpha,22beta-Dihydroxycholesterol. 22(R)-Hydroxycholesterol + Oxygen + 2 Reduced adrenal ferredoxin + 2 H+ <=> 20alpha,22beta-Dihydroxycholesterol + H2O + 2 Oxidized adrenal ferredoxin (R04855, EC 1.14.15.6). Catalysed by cholesterol monooxygenase (side-chain-cleaving): CYP11A1.
5. 20alpha,22beta-Dihydroxycholesterol <=> Pregnenolone. 20alpha,22beta-Dihydroxycholesterol + Oxygen + 2 Reduced adrenal ferredoxin + 2 H+ <=> 4-Methylpentanal + Pregnenolone + 2 H2O + 2 Oxidized adrenal ferredoxin (R03933, EC 1.14.15.6). Catalysed by cholesterol monooxygenase (side-chain-cleaving): CYP11A1.
6. Pregnenolone <=> Progesterone. Reaction R02216.

## O-glycan biosynthesis, mucin type core (module M00056, partly present)
1. [Protein]-L-serine + UDP-N-acetyl-D-galactosamine <=> Tn antigen. UDP-N-acetyl-D-galactosamine + [Protein]-L-serine <=> UDP + Tn antigen (R05907, EC 2.4.1.41). Catalysed by polypeptide N-acetylgalactosaminyltransferase: GALNT15 (138436603).
2. Tn antigen <=> Thomsen-Friedenreich antigen. Reaction R05908.
3. Thomsen-Friedenreich antigen <=> (Gal)1 (GalNAc)1 (GlcNAc)1 (Ser/Thr)1. UDP-N-acetyl-D-glucosamine + Thomsen-Friedenreich antigen <=> UDP + G00025 (R05912, EC 2.4.1.102). Catalysed by beta-1,3-galactosyl-O-glycosyl-glycoprotein beta-1,6-N-acetylglucosaminyltransferase: GCNT1 (138433516); N-acetylglucosaminyltransferase 3, mucin type: GCNT3 (138443622); beta-1,6-N-acetylglucosaminyltransferase 4: GCNT4 (138443268).
4. From the product of step 1: Tn antigen <=> (GalNAc)1 (GlcNAc)1 (Ser/Thr)1. UDP-N-acetyl-D-glucosamine + Tn antigen <=> UDP + G00028 (R05909, EC 2.4.1.147). Catalysed by acetylgalactosaminyl-O-glycosyl-glycoprotein beta-1,3-N-acetylglucosaminyltransferase: B3GNT6 (138420437).
5. (GalNAc)1 (GlcNAc)1 (Ser/Thr)1 <=> (GalNAc)1 (GlcNAc)2 (Ser/Thr)1. UDP-N-acetyl-D-glucosamine + G00028 <=> UDP + G00029 (R05915, EC 2.4.1.148). Catalysed by N-acetylglucosaminyltransferase 3, mucin type: GCNT3.
6. From the product of step 1: Tn antigen <=> (GalNAc)1 (GlcNAc)1 (Ser/Thr)1. UDP-N-acetyl-D-glucosamine + Tn antigen <=> UDP + G00031 (R05910, EC 2.4.1.102). Catalysed by beta-1,3-galactosyl-O-glycosyl-glycoprotein beta-1,6-N-acetylglucosaminyltransferase: GCNT1.

## Tyrosine degradation, tyrosine => homogentisate (module M00044, partly present)
1. L-Tyrosine <=> 3-(4-Hydroxyphenyl)pyruvate. L-Tyrosine + 2-Oxoglutarate <=> 3-(4-Hydroxyphenyl)pyruvate + L-Glutamate (R00734, EC 2.6.1.1, 2.6.1.5). Catalysed by tyrosine aminotransferase: TAT (138418082); aspartate aminotransferase, mitochondrial: GOT2 (138419826). Alternatively: L-Tyrosine + H2O + Oxygen <=> 3-(4-Hydroxyphenyl)pyruvate + Ammonia + Hydrogen peroxide (R00729, EC 1.4.3.2). Catalysed by L-amino-acid oxidase: IL4I1 (138419096), 138432985.
2. 3-(4-Hydroxyphenyl)pyruvate <=> Homogentisate. Reaction R02521.
3. Homogentisate <=> 4-Maleylacetoacetate. Homogentisate + Oxygen <=> 4-Maleylacetoacetate (R02519, EC 1.13.11.5). Catalysed by homogentisate 1,2-dioxygenase: HGD (138421109).
4. 4-Maleylacetoacetate <=> 4-Fumarylacetoacetate (R03181, EC 5.2.1.2). Catalysed by maleylacetoacetate isomerase: GSTZ1 (138443931).
5. 4-Fumarylacetoacetate <=> Acetoacetate + Fumarate. Acetoacetate + Fumarate <=> 4-Fumarylacetoacetate + H2O (R01364, EC 3.7.1.2). Catalysed by fumarylacetoacetase: FAH (138423272).

## Purine degradation, xanthine => urea (module M00546, partly present)
1. Xanthine <=> Urate. Reaction R02103 (XDH), as in step 7 of module M00958. Alternatively: Reaction R02107 (XDH), as in step 7 of module M00958.
2. Urate <=> 5-Hydroxyisourate. Urate + Oxygen + H2O <=> 5-Hydroxyisourate + Hydrogen peroxide (R02106, EC 1.7.3.3). Catalysed by urate oxidase: 138443640.
3. 5-Hydroxyisourate <=> 5-Hydroxy-2-oxo-4-ureido-2,5-dihydro-1H-imidazole-5-carboxylate. Reaction R06601.
4. 5-Hydroxy-2-oxo-4-ureido-2,5-dihydro-1H-imidazole-5-carboxylate <=> (S)-Allantoin. 5-Hydroxy-2-oxo-4-ureido-2,5-dihydro-1H-imidazole-5-carboxylate <=> (S)-Allantoin + CO2 (R06604, EC 4.1.1.97). Catalysed by 2-oxo-4-hydroxy-4-carboxy-5-ureidoimidazoline decarboxylase: URAD (138446596).
5. (S)-Allantoin <=> Allantoate. Reaction R02425.
6. Allantoate <=> Urea. Allantoate + H2O <=> (S)-Ureidoglycolate + Urea (R02422, EC 3.5.3.4). Catalysed by allantoicase: ALLC (138433160).

## Pyrimidine deoxyribonucleotide biosynthesis, UDP => dTTP (module M00938, partly present)
1. UDP <=> dUDP. Reaction R02018 (RRM1, RRM2, RRM2B), as in step 7 of module M00053.
2. dUDP <=> dUTP. Reaction R02331 (NME7, NME6, NME4, NME3, NME2, 138447549), as in step 8 of module M00053.
3. dUTP <=> dUMP. dUTP + H2O <=> dUMP + Diphosphate (R02100, EC 3.6.1.23). Catalysed by dUTP diphosphatase: DUT (138443719).
4. dUMP <=> dTMP. Reaction R02101 or R06613.
5. dTMP <=> dTDP. ATP + dTMP <=> ADP + dTDP (R02094, EC 2.7.4.9). Catalysed by dTMP kinase: DTYMK (138436870).
6. dTDP <=> dTTP. ATP + dTDP <=> ADP + dTTP (R02093, EC 2.7.4.6). Catalysed by nucleoside-diphosphate kinase: NME7, NME6, NME4, NME3, NME2, 138447549.

## Ornithine-ammonia cycle (module M00978, partly present)
1. Ammonia <=> L-Glutamine. ATP + L-Glutamate + Ammonia <=> ADP + Orthophosphate + L-Glutamine (R00253, EC 6.3.1.2). Catalysed by glutamine synthetase: GLUL (138416658).
2. L-Glutamine <=> Carbamoyl phosphate. 2 ATP + L-Glutamine + HCO3- + H2O <=> 2 ADP + Orthophosphate + L-Glutamate + Carbamoyl phosphate (R00575, EC 6.3.5.5). Catalysed by carbamoyl-phosphate synthase / aspartate carbamoyltransferase / dihydroorotase: CAD (138435504).
3. Carbamoyl phosphate <=> L-Citrulline. Reaction R01398 (OTC), as in step 1 of module M00844.
4. L-Citrulline <=> N-(L-Arginino)succinate. Reaction R01954 (ASS1), as in step 2 of module M00844.
5. N-(L-Arginino)succinate <=> L-Arginine. Reaction R01086 (ASL), as in step 3 of module M00844.
6. L-Arginine <=> CO2 + Ammonia. Reaction R13308.

## Pyrimidine degradation, uracil => beta-alanine, thymine => 3-aminoisobutanoate (module M00046, partly present)
1. Uracil <=> 5,6-Dihydrouracil. 5,6-Dihydrouracil + NADP+ <=> Uracil + NADPH + H+ (R00978, EC 1.3.1.2). Catalysed by dihydropyrimidine dehydrogenase (NADP+): DPYD (138444858).
2. 5,6-Dihydrouracil <=> 3-Ureidopropionate. Reaction R02269.
3. 3-Ureidopropionate <=> beta-Alanine. 3-Ureidopropionate + H2O <=> beta-Alanine + CO2 + Ammonia (R00905, EC 3.5.1.6). Catalysed by beta-ureidopropionase: UPB1 (138422853).
